One subsystem of Path2Models BMID000000141009, a genome-scale metabolic model of Thermovirga lienii (strain ATCC BAA-1197 / DSM 17291 / Cas60314): 12 reactions and 17 genes.
The model assigns no subsystems; reactions are grouped by the KEGG pathway of their KEGG reaction, so a group may be only a fragment of its pathway. Arrows are two-way because the pipeline did not curate directions.

reaction | equation | compartment | EC | gene rule | PMID
(R)-Methylmalonyl-CoA CoA-carbonylmutase | succinyl-CoA(5-) <=> (R)-methylmalonyl-CoA(5-) | intracellular | 5.4.99.2 | Tlie_0401 or Tlie_0402 | -
Methylmalonyl-CoA epimerase | (R)-methylmalonyl-CoA(5-) <=> (S)-methylmalonyl-CoA(5-) | intracellular | 5.1.99.1 | Tlie_0403 | -
beta-alanine:2-oxoglutarate aminotransferase | 3-oxopropanoate + L-glutamate <=> beta-alanine zwitterion + 2-oxoglutarate | intracellular | 2.6.1.19, 2.6.1.55 | Tlie_1699 | -
L-Alanine:3-oxopropanoate aminotransferase | 3-oxopropanoate + L-alanine zwitterion <=> beta-alanine zwitterion + pyruvate | intracellular | 2.6.1.18 | Tlie_1699 | -
ATP:propanoate phosphotransferase | ATP + propionate <=> propanoyl phosphate + ADP | intracellular | 2.7.2.1, 2.7.2.15 | Tlie_1109 | -
propanoyl-CoA:phosphate propanoyltransferase | CoA + propanoyl phosphate <=> propionyl-CoA(4-) + phosphate | intracellular | 2.3.1.8, 2.3.1.n10 | Tlie_0203 | -
propanal:NAD+ oxidoreductase (CoA-acylating) | H(+) + NADH(2-) + propionyl-CoA(4-) <=> CoA + NAD(+) + propanal | intracellular | 1.2.1.10, 1.2.1.27 | Tlie_0209 | -
Propane-1,3-diol:NAD+ 1-oxidoreductase | H(+) + NADH(2-) + propanal <=> propan-1-ol + NAD(+) | intracellular | 1.1.1.1, 1.1.1.202 | MetaCyc_GH7T_160_MONOMER | -
propane-1,2-diol hydro-lyase | H2O + propanal <=> propane-1,2-diol | intracellular | 4.2.1.28 | Tlie_0196 or Tlie_0197 or Tlie_0198 | -
propanoyl-CoA:formate C-propanoyltransferase | formate + propionyl-CoA(4-) <=> CoA + 2-oxobutanoate | intracellular | 2.3.1.54 | Tlie_1574 | -
2-oxobutanoate:ferredoxin 2-oxidoreductase (CoA-propanoylating) | 2 H(+) + CO(2) + 2 reduced ferredoxin + propionyl-CoA(4-) <=> CoA + 2-oxobutanoate + 2 oxidized ferredoxin | intracellular | 1.2.7.1, 1.2.7.2 | Tlie_1114 or Tlie_1115 or Tlie_1116 or Tlie_1117 | -
Acetoacetate carboxy-lyase (acetone-forming) | H(+) + acetoacetate <=> CO(2) + acetone | intracellular | 4.1.1.4 | MetaCyc_GH7T_919_MONOMER | -

Genes: Tlie_0401, Tlie_0402, Tlie_0403, Tlie_1699, Tlie_0196, Tlie_0197, Tlie_0198, Tlie_0209, Tlie_0203, Tlie_1574, Tlie_1109, Tlie_1114, Tlie_1115, Tlie_1116, Tlie_1117, MetaCyc_GH7T_160_MONOMER, MetaCyc_GH7T_919_MONOMER

Subsystem: Propanoate metabolism